A KEGG organism pathway
Organism: Bacillus thuringiensis HD1011 (Prokaryotes > Bacteria > Bacilli > Bacillus)
Projected from a reference pathway through KEGG orthologs, so not all of it need apply to this organism.

[Reaction sequence 1]
1) L-Aspartate => 4-Phospho-L-aspartate. ATP + L-Aspartate <=> ADP + 4-Phospho-L-aspartate (R00480, EC 2.7.2.4). Catalysed by aspartate kinase: BF38_2977, BF38_4969.
2) 4-Phospho-L-aspartate => L-Aspartate 4-semialdehyde. L-Aspartate 4-semialdehyde + Orthophosphate + NADP+ <=> 4-Phospho-L-aspartate + NADPH + H+ (R02291, EC 1.2.1.11). Catalysed by aspartate-semialdehyde dehydrogenase: asd (BF38_3613), asd (BF38_4970).
3) L-Aspartate 4-semialdehyde => (2S,4S)-4-Hydroxy-2,3,4,5-tetrahydrodipicolinate. L-Aspartate 4-semialdehyde + Pyruvate <=> (2S,4S)-4-Hydroxy-2,3,4,5-tetrahydrodipicolinate + H2O (R10147, EC 4.3.3.7). Catalysed by 4-hydroxy-tetrahydrodipicolinate synthase: dapA (BF38_4000), dapA (BF38_4968).
4) (2S,4S)-4-Hydroxy-2,3,4,5-tetrahydrodipicolinate => 2,3,4,5-Tetrahydrodipicolinate. 2,3,4,5-Tetrahydrodipicolinate + NAD+ + H2O <=> (2S,4S)-4-Hydroxy-2,3,4,5-tetrahydrodipicolinate + NADH + H+ (R04198, EC 1.17.1.8). Catalysed by 4-hydroxy-tetrahydrodipicolinate reductase: dapB (BF38_2751). Alternatively: 2,3,4,5-Tetrahydrodipicolinate + NADP+ + H2O <=> (2S,4S)-4-Hydroxy-2,3,4,5-tetrahydrodipicolinate + NADPH + H+ (R04199, EC 1.17.1.8). Catalysed by 4-hydroxy-tetrahydrodipicolinate reductase: dapB.
5) 2,3,4,5-Tetrahydrodipicolinate => N-Acetyl-L-2-amino-6-oxopimelate. 2,3,4,5-Tetrahydrodipicolinate + Acetyl-CoA + H2O <=> N-Acetyl-L-2-amino-6-oxopimelate + CoA (R04364, EC 2.3.1.89). Catalysed by tetrahydrodipicolinate N-acetyltransferase: dapD (BF38_5152).
6) N-Acetyl-L-2-amino-6-oxopimelate => N6-Acetyl-LL-2,6-diaminoheptanedioate. N6-Acetyl-LL-2,6-diaminoheptanedioate + 2-Oxoglutarate <=> N-Acetyl-L-2-amino-6-oxopimelate + L-Glutamate (R04467, EC 2.6.1.-). Catalysed by aminotransferase: BF38_5180.
7) N6-Acetyl-LL-2,6-diaminoheptanedioate <=> LL-2,6-Diaminoheptanedioate. N6-Acetyl-LL-2,6-diaminoheptanedioate + H2O <=> Acetate + LL-2,6-Diaminoheptanedioate (R02733, EC 3.5.1.47). Catalysed by N-acetyldiaminopimelate deacetylase: BF38_5151.
8) LL-2,6-Diaminoheptanedioate <=> meso-2,6-Diaminoheptanedioate (R02735, EC 5.1.1.7). Catalysed by diaminopimelate epimerase: dapF (BF38_696).
9) meso-2,6-Diaminoheptanedioate => L-Lysine. meso-2,6-Diaminoheptanedioate <=> L-Lysine + CO2 (R00451, EC 4.1.1.20). Catalysed by diaminopimelate decarboxylase: lysA (BF38_2639).

[Reaction sequence 2 (genes listed for only part of it)]
1) L-Aspartate => 4-Phospho-L-aspartate. Reaction R00480 (BF38_2977, BF38_4969), as in step 1 of reaction sequence 1.
2) 4-Phospho-L-aspartate => L-Aspartate 4-semialdehyde. Reaction R02291 (asd), as in step 2 of reaction sequence 1.
3) L-Aspartate 4-semialdehyde => (2S,4S)-4-Hydroxy-2,3,4,5-tetrahydrodipicolinate. Reaction R10147 (dapA), as in step 3 of reaction sequence 1.
4) (2S,4S)-4-Hydroxy-2,3,4,5-tetrahydrodipicolinate => 2,3,4,5-Tetrahydrodipicolinate. Reaction R04198 (dapB), as in step 4 of reaction sequence 1. Alternatively: Reaction R04199 (dapB), as in step 4 of reaction sequence 1.
5) 2,3,4,5-Tetrahydrodipicolinate => N-Succinyl-2-L-amino-6-oxoheptanedioate. Reaction R04365. No gene is listed for this step.
6) N-Succinyl-2-L-amino-6-oxoheptanedioate <=> N-Succinyl-LL-2,6-diaminoheptanedioate. N-Succinyl-LL-2,6-diaminoheptanedioate + 2-Oxoglutarate <=> N-Succinyl-2-L-amino-6-oxoheptanedioate + L-Glutamate (R04475, EC 2.6.1.17). Catalysed by acetylornithine/N-succinyldiaminopimelate aminotransferase: BF38_4180, argD (BF38_5302).
7) N-Succinyl-LL-2,6-diaminoheptanedioate => LL-2,6-Diaminoheptanedioate. N-Succinyl-LL-2,6-diaminoheptanedioate + H2O <=> Succinate + LL-2,6-Diaminoheptanedioate (R02734, EC 3.5.1.18). Catalysed by succinyl-diaminopimelate desuccinylase: BF38_466.
8) LL-2,6-Diaminoheptanedioate <=> meso-2,6-Diaminoheptanedioate. Reaction R02735 (dapF), as in step 8 of reaction sequence 1.
9) meso-2,6-Diaminoheptanedioate => L-Lysine. Reaction R00451 (lysA), as in step 9 of reaction sequence 1.

[Further reactions]
2,3,4,5-Tetrahydrodipicolinate <=> LL-2,6-Diaminoheptanedioate. LL-2,6-Diaminoheptanedioate + 2-Oxoglutarate <=> 2,3,4,5-Tetrahydrodipicolinate + L-Glutamate + H2O (R07613, EC 2.6.1.83). Catalysed by LL-diaminopimelate aminotransferase: BF38_4059.
meso-2,6-Diaminoheptanedioate => UDP-N-acetylmuramoyl-L-alanyl-gamma-D-glutamyl-meso-2,6-diaminopimelate. ATP + UDP-N-acetylmuramoyl-L-alanyl-D-glutamate + meso-2,6-Diaminoheptanedioate <=> ADP + Orthophosphate + UDP-N-acetylmuramoyl-L-alanyl-gamma-D-glutamyl-meso-2,6-diaminopimelate (R02788, EC 6.3.2.13). Catalysed by UDP-N-acetylmuramoyl-L-alanyl-D-glutamate--2,6-diaminopimelate ligase: murE (BF38_5084).
UDP-N-acetylmuramoyl-L-alanyl-gamma-D-glutamyl-meso-2,6-diaminopimelate => UDP-N-acetylmuramoyl-L-alanyl-D-glutamyl-6-carboxy-L-lysyl-D-alanyl-D-alanine. ATP + UDP-N-acetylmuramoyl-L-alanyl-gamma-D-glutamyl-meso-2,6-diaminopimelate + D-Alanyl-D-alanine <=> ADP + Orthophosphate + UDP-N-acetylmuramoyl-L-alanyl-D-glutamyl-6-carboxy-L-lysyl-D-alanyl-D-alanine (R04617, EC 6.3.2.10). Catalysed by UDP-N-acetylmuramoyl-tripeptide--D-alanyl-D-alanine ligase: murF (BF38_1494), murF (BF38_3392).
L-Homoserine <=> L-Aspartate 4-semialdehyde. L-Homoserine + NAD+ <=> L-Aspartate 4-semialdehyde + NADH + H+ (R01773, EC 1.1.1.3). Catalysed by homoserine dehydrogenase: BF38_1127, BF38_3182, BF38_3790.
L-Homoserine <=> L-Aspartate 4-semialdehyde. L-Homoserine + NADP+ <=> L-Aspartate 4-semialdehyde + NADPH + H+ (R01775, EC 1.1.1.3). Catalysed by homoserine dehydrogenase: BF38_1127, BF38_3182, BF38_3790.

[Compounds on the reference map, across all species]
Acetyl-CoA; 2-Oxoglutarate; L-Lysine; L-Aspartate; L-Homoserine; 2-Oxoadipate; L-Aspartate 4-semialdehyde; N6-(L-1,3-Dicarboxypropyl)-L-lysine; LL-2,6-Diaminoheptanedioate; meso-2,6-Diaminoheptanedioate; L-2-Aminoadipate; (R)-2-Hydroxybutane-1,2,4-tricarboxylate; 4-Phospho-L-aspartate; L-2-Amino-6-oxoheptanedioate; 2,3,4,5-Tetrahydrodipicolinate; (Z)-But-1-ene-1,2,4-tricarboxylate; L-2-Aminoadipate 6-semialdehyde; N6-Acetyl-LL-2,6-diaminoheptanedioate; N-Succinyl-LL-2,6-diaminoheptanedioate; N-Succinyl-2-L-amino-6-oxoheptanedioate; UDP-N-acetylmuramoyl-L-alanyl-gamma-D-glutamyl-meso-2,6-diaminopimelate; UDP-N-acetylmuramoyl-L-alanyl-D-glutamyl-6-carboxy-L-lysyl-D-alanyl-D-alanine; alpha-Aminoadipoyl-S-acyl enzyme; N-Acetyl-L-2-amino-6-oxopimelate; L-2-Aminoadipate adenylate; Homoisocitrate; L-Pyrrolysine; LysW-gamma-L-alpha-aminoadipate; LysW-gamma-L-alpha-aminoadipyl 6-phosphate; LysW-gamma-L-alpha-aminoadipate 6-semialdehyde; LysW-gamma-L-lysine; (2S,4S)-4-Hydroxy-2,3,4,5-tetrahydrodipicolinate; (2R,3R)-3-Methylornithine; (2R,3R)-3-Methylornithinyl-N6-lysine; (2R,3R)-3-Methylglutamyl-5-semialdehyde-N6-lysine

The pathway described above: Lysine biosynthesis - Bacillus thuringiensis HD1011
KEGG pathway btw00300
Class: Metabolism > Amino acid metabolism

[Modules complete in this genome]
Lysine biosynthesis, DAP aminotransferase pathway, aspartate => lysine (M00527)
Lysine biosynthesis, acetyl-DAP pathway, aspartate => lysine (M00525)

[Related pathways]
Glycolysis / Gluconeogenesis; Citrate cycle (TCA cycle); Alanine, aspartate and glutamate metabolism; Glycine, serine and threonine metabolism; Lysine degradation; Peptidoglycan biosynthesis; Pyruvate metabolism
